Riboflavin metabolism in an organism or community that the file does not name
Subsystem of 161 (emmaatlls/git_repository_emma), a genome-scale metabolic model of an organism or community that the file does not name. It holds 3 reactions and 5 genes.
The model file names no subsystems; reactions are grouped by the subsystem or pathway that their identifiers have in BiGG, VMH, KEGG or MetaCyc, so a group may be only a fragment of its pathway.

reaction | equation | compartment | EC | gene rule | PMID
Acid phosphatase (FMN) | FMN C17H19N4O9P + H2O -> Phosphate + Riboflavin C17H20N4O6 | cytosol | 3.1.3.102, 3.1.3.2 | JKJGDJ_00939 or JKJGDJ_05123 | -
GTP cyclohydrolase II | GTP + 3 H2O -> 2 5 Diamino 6 hydroxy 4 5 phosphoribosylamino pyrimidine + Formate + 2 H+ + Diphosphate | cytosol | - | JKJGDJ_00771 or JKJGDJ_03553 | -
Diaminohydroxyphosphoribosylaminopyrimidine deaminase | 2 5 Diamino 6 hydroxy 4 5 phosphoribosylamino pyrimidine + H2O + H+ -> 5-Amino-6-(5'-phosphoribosylamino)uracil + Ammonium | cytosol | - | JKJGDJ_00770 | -

Genes: JKJGDJ_00939, JKJGDJ_05123, JKJGDJ_00770, JKJGDJ_00771, JKJGDJ_03553